pcSecPichia_NG (edkerk/pcSecYeastSpecies): Reactions with no subsystem (part 41 of 116)
Organism: Komagataella phaffii GS115
18053 reactions and 849 genes.

8086. r_PAS_chr2-2_0119_subunit_degradation
   422 H2O + 422 ATP + PAS_chr2-2_0119_subunit => 422 H+ + 422 Phosphate + 9 L-Glutamine + 26 L-Glutamate + 422 ADP + 7 L-Methionine + 23 L-Serine + 30 L-Alanine + 21 L-Aspartate + 10 Glycine + 20 L-Asparagine + 18 L-Arginine + 5 L-Tryptophan + 9 L-Phenylalanine + 23 L-Lysine + 9 L-Tyrosine + 24 L-Threonine + 3 L-Cysteine + 41 L-Leucine + 4 L-Histidine + 18 L-Valine + 11 L-Proline + 15 L-Isoleucine  (cytoplasm)

8087. r_PAS_chr2-2_0125_SP_degradation
   27 H2O + 27 ATP + PAS_chr2-2_0125_sp => 27 H+ + 27 Phosphate + L-Glutamate + 27 ADP + L-Methionine + L-Serine + L-Alanine + L-Aspartate + Glycine + L-Asparagine + 2 L-Arginine + L-Phenylalanine + 4 L-Lysine + L-Tyrosine + 2 L-Leucine + L-Valine + 2 L-Proline + L-Isoleucine  (cytoplasm)

8088. r_PAS_chr2-2_0127_subunit_degradation
   488 H2O + 488 ATP + PAS_chr2-2_0127_subunit => 488 H+ + 488 Phosphate + 14 L-Glutamine + 22 L-Glutamate + 488 ADP + 10 L-Methionine + 23 L-Serine + 33 L-Alanine + 26 L-Aspartate + 36 Glycine + 25 L-Asparagine + 16 L-Arginine + 7 L-Tryptophan + 25 L-Phenylalanine + 30 L-Lysine + 12 L-Tyrosine + 19 L-Threonine + L-Cysteine + 29 L-Leucine + 10 L-Histidine + 15 L-Valine + 15 L-Proline + 9 L-Isoleucine  (cytoplasm)

8089. r_PAS_chr2-2_0131_subunit_degradation
   663 H2O + 663 ATP + PAS_chr2-2_0131_subunit => 663 H+ + 663 Phosphate + 25 L-Glutamine + 28 L-Glutamate + 663 ADP + 9 L-Methionine + 34 L-Serine + 37 L-Alanine + 30 L-Aspartate + 31 Glycine + 31 L-Asparagine + 25 L-Arginine + 8 L-Tryptophan + 37 L-Phenylalanine + 29 L-Lysine + 18 L-Tyrosine + 32 L-Threonine + 5 L-Cysteine + 28 L-Leucine + 19 L-Histidine + 33 L-Valine + 34 L-Proline + 18 L-Isoleucine  (cytoplasm)

8090. r_PAS_chr2-2_0149_subunit_degradation
   626 H2O + 626 ATP + PAS_chr2-2_0149_subunit => 626 H+ + 626 Phosphate + 8 L-Glutamine + 41 L-Glutamate + 626 ADP + 11 L-Methionine + 27 L-Serine + 24 L-Alanine + 36 L-Aspartate + 31 Glycine + 14 L-Asparagine + 26 L-Arginine + 6 L-Tryptophan + 4 L-Phenylalanine + 65 L-Lysine + 15 L-Tyrosine + 28 L-Threonine + 10 L-Cysteine + 48 L-Leucine + 11 L-Histidine + 36 L-Valine + 22 L-Proline + 20 L-Isoleucine  (cytoplasm)

8091. r_PAS_chr2-2_0160_SP_degradation
   27 H2O + 27 ATP + PAS_chr2-2_0160_sp => 27 H+ + 27 Phosphate + L-Glutamine + 27 ADP + L-Methionine + 2 L-Serine + L-Alanine + L-Aspartate + 2 Glycine + L-Asparagine + 2 L-Arginine + 2 L-Phenylalanine + L-Tyrosine + L-Leucine + L-Histidine + L-Proline + 4 L-Isoleucine  (cytoplasm)

8092. r_PAS_chr2-2_0165_subunit_degradation
   653 H2O + 653 ATP + PAS_chr2-2_0165_subunit => 653 H+ + 653 Phosphate + 27 L-Glutamine + 34 L-Glutamate + 653 ADP + 8 L-Methionine + 23 L-Serine + 51 L-Alanine + 28 L-Aspartate + 48 Glycine + 15 L-Asparagine + 30 L-Arginine + 17 L-Phenylalanine + 19 L-Lysine + 12 L-Tyrosine + 36 L-Threonine + L-Cysteine + 48 L-Leucine + 6 L-Histidine + 51 L-Valine + 22 L-Proline + 28 L-Isoleucine  (cytoplasm)

8093. r_PAS_chr2-2_0168_subunit_degradation
   481 H2O + 481 ATP + PAS_chr2-2_0168_subunit => 481 H+ + 481 Phosphate + 9 L-Glutamine + 27 L-Glutamate + 481 ADP + 9 L-Methionine + 26 L-Serine + 36 L-Alanine + 21 L-Aspartate + 30 Glycine + 15 L-Asparagine + 17 L-Arginine + 11 L-Phenylalanine + 28 L-Lysine + 12 L-Tyrosine + 17 L-Threonine + 2 L-Cysteine + 31 L-Leucine + 4 L-Histidine + 32 L-Valine + 17 L-Proline + 27 L-Isoleucine  (cytoplasm)

8094. r_PAS_chr2-2_0169_SP_degradation
   27 H2O + 27 ATP + PAS_chr2-2_0169_sp => 27 H+ + 27 Phosphate + L-Glutamine + 27 ADP + L-Methionine + L-Serine + 4 L-Alanine + L-Aspartate + 2 Glycine + L-Asparagine + 4 L-Arginine + 2 L-Tryptophan + L-Phenylalanine + L-Lysine + L-Threonine + L-Proline  (cytoplasm)

8095. r_PAS_chr2-2_0193_SP_degradation
   27 H2O + 27 ATP + PAS_chr2-2_0193_sp => 27 H+ + 27 Phosphate + L-Glutamine + L-Glutamate + 27 ADP + L-Methionine + 6 L-Serine + 2 L-Aspartate + 3 Glycine + L-Phenylalanine + 2 L-Threonine + L-Cysteine + L-Histidine + 2 L-Valine  (cytoplasm)

8096. r_PAS_chr2-2_0201_SP_degradation
   27 H2O + 27 ATP + PAS_chr2-2_0201_sp => 27 H+ + 27 Phosphate + L-Glutamine + 27 ADP + L-Methionine + 2 L-Serine + L-Alanine + 2 Glycine + L-Arginine + L-Phenylalanine + L-Tyrosine + L-Cysteine + 5 L-Leucine + 3 L-Valine + 2 L-Isoleucine  (cytoplasm)

8097. r_PAS_chr2-2_0209_subunit_degradation
   733 H2O + 733 ATP + PAS_chr2-2_0209_subunit => 733 H+ + 733 Phosphate + 26 L-Glutamine + 41 L-Glutamate + 733 ADP + 13 L-Methionine + 45 L-Serine + 19 L-Alanine + 37 L-Aspartate + 29 Glycine + 23 L-Asparagine + 29 L-Arginine + 7 L-Tryptophan + 20 L-Phenylalanine + 41 L-Lysine + 23 L-Tyrosine + 32 L-Threonine + 13 L-Cysteine + 62 L-Leucine + 13 L-Histidine + 34 L-Valine + 22 L-Proline + 36 L-Isoleucine  (cytoplasm)

8098. r_PAS_chr2-2_0220_SP_degradation
   27 H2O + 27 ATP + PAS_chr2-2_0220_sp => 27 H+ + 27 Phosphate + L-Glutamine + 27 ADP + L-Methionine + 3 L-Alanine + L-Aspartate + Glycine + 2 L-Phenylalanine + 3 L-Lysine + L-Threonine + 3 L-Valine + 3 L-Proline + 2 L-Isoleucine  (cytoplasm)

8099. r_PAS_chr2-2_0230_SP_degradation
   27 H2O + 27 ATP + PAS_chr2-2_0230_sp => 27 H+ + 27 Phosphate + 27 ADP + L-Methionine + L-Serine + 2 L-Alanine + Glycine + L-Arginine + L-Lysine + 3 L-Threonine + L-Cysteine + 2 L-Leucine + 2 L-Histidine + 2 L-Valine + L-Proline + 3 L-Isoleucine  (cytoplasm)

8100. r_PAS_chr2-2_0235_subunit_degradation
   180 H2O + 180 ATP + PAS_chr2-2_0235_subunit => 180 H+ + 180 Phosphate + 11 L-Glutamine + 6 L-Glutamate + 180 ADP + 2 L-Methionine + 8 L-Serine + 15 L-Alanine + 9 L-Aspartate + 6 Glycine + 9 L-Asparagine + 11 L-Arginine + L-Tryptophan + 3 L-Phenylalanine + 11 L-Lysine + 5 L-Tyrosine + 4 L-Threonine + 3 L-Cysteine + 8 L-Leucine + 2 L-Histidine + 5 L-Valine + 9 L-Proline + 12 L-Isoleucine  (cytoplasm)

8101. r_PAS_chr2-2_0245_subunit_degradation
   464 H2O + 464 ATP + PAS_chr2-2_0245_subunit => 464 H+ + 464 Phosphate + 22 L-Glutamine + 17 L-Glutamate + 464 ADP + 9 L-Methionine + 37 L-Serine + 23 L-Alanine + 17 L-Aspartate + 16 Glycine + 17 L-Asparagine + 12 L-Arginine + 2 L-Tryptophan + 12 L-Phenylalanine + 25 L-Lysine + 10 L-Tyrosine + 20 L-Threonine + 4 L-Cysteine + 37 L-Leucine + 12 L-Histidine + 19 L-Valine + 17 L-Proline + 30 L-Isoleucine  (cytoplasm)

8102. r_PAS_chr2-2_0252_SP_degradation
   27 H2O + 27 ATP + PAS_chr2-2_0252_sp => 27 H+ + 27 Phosphate + 2 L-Glutamine + 2 L-Glutamate + 27 ADP + L-Methionine + 3 L-Serine + L-Alanine + 2 Glycine + L-Tryptophan + 2 L-Phenylalanine + 2 L-Tyrosine + 2 L-Threonine + 2 L-Proline + L-Isoleucine  (cytoplasm)

8103. r_PAS_chr2-2_0266_SP_degradation
   27 H2O + 27 ATP + PAS_chr2-2_0266_sp => 27 H+ + 27 Phosphate + L-Glutamine + 27 ADP + 2 L-Methionine + 2 L-Serine + 4 L-Alanine + 4 L-Arginine + 2 L-Phenylalanine + L-Lysine + 2 L-Threonine + L-Leucine + L-Valine + L-Proline  (cytoplasm)

8104. r_PAS_chr2-2_0272_subunit_degradation
   933 H2O + 933 ATP + PAS_chr2-2_0272_subunit => 933 H+ + 933 Phosphate + 30 L-Glutamine + 46 L-Glutamate + 933 ADP + 8 L-Methionine + 56 L-Serine + 27 L-Alanine + 36 L-Aspartate + 30 Glycine + 40 L-Asparagine + 29 L-Arginine + 6 L-Tryptophan + 35 L-Phenylalanine + 57 L-Lysine + 24 L-Tyrosine + 42 L-Threonine + 9 L-Cysteine + 107 L-Leucine + 17 L-Histidine + 38 L-Valine + 28 L-Proline + 54 L-Isoleucine  (cytoplasm)

8105. r_PAS_chr2-2_0276_subunit_degradation
   538 H2O + 538 ATP + PAS_chr2-2_0276_subunit => 538 H+ + 538 Phosphate + 11 L-Glutamine + 10 L-Glutamate + 538 ADP + 12 L-Methionine + 30 L-Serine + 28 L-Alanine + 11 L-Aspartate + 29 Glycine + 16 L-Asparagine + 10 L-Arginine + 14 L-Tryptophan + 38 L-Phenylalanine + 13 L-Lysine + 12 L-Tyrosine + 22 L-Threonine + 10 L-Cysteine + 52 L-Leucine + 11 L-Histidine + 29 L-Valine + 24 L-Proline + 33 L-Isoleucine  (cytoplasm)

8106. r_PAS_chr2-2_0278_subunit_degradation
   280 H2O + 280 ATP + PAS_chr2-2_0278_subunit => 280 H+ + 280 Phosphate + 7 L-Glutamine + 10 L-Glutamate + 280 ADP + 3 L-Methionine + 20 L-Serine + 17 L-Alanine + 5 L-Aspartate + 14 Glycine + 6 L-Asparagine + 9 L-Arginine + 3 L-Tryptophan + 13 L-Phenylalanine + 24 L-Lysine + 6 L-Tyrosine + 15 L-Threonine + L-Cysteine + 25 L-Leucine + 4 L-Histidine + 15 L-Valine + 10 L-Proline + 10 L-Isoleucine  (cytoplasm)

8107. r_PAS_chr2-2_0279_subunit_degradation
   396 H2O + 396 ATP + PAS_chr2-2_0279_subunit => 396 H+ + 396 Phosphate + 5 L-Glutamine + 14 L-Glutamate + 396 ADP + 6 L-Methionine + 27 L-Serine + 17 L-Alanine + 24 L-Aspartate + 12 Glycine + 19 L-Asparagine + 10 L-Arginine + 5 L-Tryptophan + 16 L-Phenylalanine + 28 L-Lysine + 13 L-Tyrosine + 25 L-Threonine + 2 L-Cysteine + 28 L-Leucine + 9 L-Histidine + 21 L-Valine + 12 L-Proline + 13 L-Isoleucine  (cytoplasm)

8108. r_PAS_chr2-2_0283_subunit_degradation
   197 H2O + 197 ATP + PAS_chr2-2_0283_subunit => 197 H+ + 197 Phosphate + 4 L-Glutamine + 3 L-Glutamate + 197 ADP + 4 L-Methionine + 9 L-Serine + 9 L-Alanine + 4 L-Aspartate + 15 Glycine + L-Asparagine + 6 L-Arginine + 2 L-Tryptophan + 4 L-Phenylalanine + 10 L-Lysine + 10 L-Tyrosine + 8 L-Threonine + 2 L-Cysteine + 15 L-Leucine + 6 L-Histidine + 16 L-Valine + 11 L-Proline + 14 L-Isoleucine  (cytoplasm)

8109. r_PAS_chr2-2_0286_SP_degradation
   27 H2O + 27 ATP + PAS_chr2-2_0286_sp => 27 H+ + 27 Phosphate + 27 ADP + 2 L-Methionine + 4 L-Serine + L-Alanine + L-Aspartate + Glycine + L-Arginine + L-Phenylalanine + L-Lysine + 2 L-Threonine + L-Histidine + 2 L-Valine + L-Proline + 3 L-Isoleucine  (cytoplasm)

8110. r_PAS_chr2-2_0294_subunit_degradation
   514 H2O + 514 ATP + PAS_chr2-2_0294_subunit => 514 H+ + 514 Phosphate + 15 L-Glutamine + 32 L-Glutamate + 514 ADP + 19 L-Methionine + 30 L-Serine + 34 L-Alanine + 14 L-Aspartate + 37 Glycine + 15 L-Asparagine + 21 L-Arginine + 3 L-Tryptophan + 17 L-Phenylalanine + 27 L-Lysine + 21 L-Tyrosine + 20 L-Threonine + 6 L-Cysteine + 25 L-Leucine + 6 L-Histidine + 25 L-Valine + 15 L-Proline + 15 L-Isoleucine  (cytoplasm)

8111. r_PAS_chr2-2_0303_subunit_degradation
   601 H2O + 601 ATP + PAS_chr2-2_0303_subunit => 601 H+ + 601 Phosphate + 15 L-Glutamine + 26 L-Glutamate + 601 ADP + 11 L-Methionine + 39 L-Serine + 30 L-Alanine + 24 L-Aspartate + 36 Glycine + 22 L-Asparagine + 23 L-Arginine + 8 L-Tryptophan + 20 L-Phenylalanine + 19 L-Lysine + 10 L-Tyrosine + 33 L-Threonine + 2 L-Cysteine + 54 L-Leucine + 10 L-Histidine + 33 L-Valine + 25 L-Proline + 24 L-Isoleucine  (cytoplasm)

8112. r_PAS_chr2-2_0330_SP_degradation
   27 H2O + 27 ATP + PAS_chr2-2_0330_sp => 27 H+ + 27 Phosphate + L-Glutamine + L-Glutamate + 27 ADP + L-Methionine + 2 L-Serine + L-Alanine + L-Aspartate + L-Asparagine + L-Arginine + 2 L-Phenylalanine + 2 L-Lysine + 2 L-Tyrosine + L-Leucine + 3 L-Valine + L-Proline + L-Isoleucine  (cytoplasm)

8113. r_PAS_chr2-2_0338_subunit_degradation
   457 H2O + 457 ATP + PAS_chr2-2_0338_subunit => 457 H+ + 457 Phosphate + 16 L-Glutamine + 27 L-Glutamate + 457 ADP + 5 L-Methionine + 22 L-Serine + 38 L-Alanine + 21 L-Aspartate + 16 Glycine + 14 L-Asparagine + 14 L-Arginine + 2 L-Tryptophan + 17 L-Phenylalanine + 24 L-Lysine + 11 L-Tyrosine + 23 L-Threonine + 4 L-Cysteine + 33 L-Leucine + L-Histidine + 30 L-Valine + 12 L-Proline + 23 L-Isoleucine  (cytoplasm)

8114. r_PAS_chr2-2_0343_subunit_degradation
   798 H2O + 798 ATP + PAS_chr2-2_0343_subunit => 798 H+ + 798 Phosphate + 13 L-Glutamine + 22 L-Glutamate + 798 ADP + 14 L-Methionine + 63 L-Serine + 39 L-Alanine + 22 L-Aspartate + 53 Glycine + 25 L-Asparagine + 29 L-Arginine + 6 L-Tryptophan + 39 L-Phenylalanine + 26 L-Lysine + 18 L-Tyrosine + 28 L-Threonine + 9 L-Cysteine + 77 L-Leucine + 12 L-Histidine + 47 L-Valine + 26 L-Proline + 47 L-Isoleucine  (cytoplasm)

8115. r_PAS_chr2-2_0349_subunit_degradation
   1874 H2O + 1874 ATP + PAS_chr2-2_0349_subunit => 1874 H+ + 1874 Phosphate + 73 L-Glutamine + 102 L-Glutamate + 1874 ADP + 27 L-Methionine + 125 L-Serine + 76 L-Alanine + 98 L-Aspartate + 89 Glycine + 64 L-Asparagine + 85 L-Arginine + 8 L-Tryptophan + 46 L-Phenylalanine + 98 L-Lysine + 45 L-Tyrosine + 78 L-Threonine + 22 L-Cysteine + 142 L-Leucine + 23 L-Histidine + 99 L-Valine + 63 L-Proline + 80 L-Isoleucine  (cytoplasm)

8116. r_PAS_chr2-2_0355_SP_degradation
   27 H2O + 27 ATP + PAS_chr2-2_0355_sp => 27 H+ + 27 Phosphate + L-Glutamate + 27 ADP + L-Methionine + L-Serine + 3 L-Alanine + 3 L-Aspartate + 3 Glycine + L-Asparagine + 2 L-Phenylalanine + L-Lysine + L-Threonine + L-Leucine + 3 L-Valine  (cytoplasm)

8117. r_PAS_chr2-2_0357_SP_degradation
   27 H2O + 27 ATP + PAS_chr2-2_0357_sp => 27 H+ + 27 Phosphate + L-Glutamine + L-Glutamate + 27 ADP + L-Methionine + 2 L-Serine + L-Aspartate + Glycine + L-Phenylalanine + 3 L-Lysine + 2 L-Tyrosine + L-Threonine + 2 L-Leucine + 2 L-Histidine + L-Valine + L-Proline + L-Isoleucine  (cytoplasm)

8118. r_PAS_chr2-2_0366_subunit_degradation
   206 H2O + 206 ATP + PAS_chr2-2_0366_subunit => 206 H+ + 206 Phosphate + 8 L-Glutamine + 9 L-Glutamate + 206 ADP + 4 L-Methionine + 10 L-Serine + 12 L-Alanine + 8 L-Aspartate + 12 Glycine + 8 L-Asparagine + 11 L-Arginine + 4 L-Tryptophan + 5 L-Phenylalanine + 15 L-Lysine + 7 L-Tyrosine + 10 L-Threonine + L-Cysteine + 10 L-Leucine + 4 L-Histidine + 8 L-Valine + 4 L-Proline + 10 L-Isoleucine  (cytoplasm)

8119. r_PAS_chr2-2_0380_subunit_degradation
   1197 H2O + 1197 ATP + PAS_chr2-2_0380_subunit => 1197 H+ + 1197 Phosphate + 40 L-Glutamine + 51 L-Glutamate + 1197 ADP + 17 L-Methionine + 85 L-Serine + 61 L-Alanine + 64 L-Aspartate + 46 Glycine + 35 L-Asparagine + 41 L-Arginine + 21 L-Tryptophan + 48 L-Phenylalanine + 66 L-Lysine + 28 L-Tyrosine + 58 L-Threonine + 5 L-Cysteine + 93 L-Leucine + 18 L-Histidine + 61 L-Valine + 32 L-Proline + 52 L-Isoleucine  (cytoplasm)

8120. r_PAS_chr2-2_0387_subunit_degradation
   2132 H2O + 2132 ATP + PAS_chr2-2_0387_subunit => 2132 H+ + 2132 Phosphate + 74 L-Glutamine + 115 L-Glutamate + 2132 ADP + 50 L-Methionine + 115 L-Serine + 112 L-Alanine + 99 L-Aspartate + 102 Glycine + 100 L-Asparagine + 91 L-Arginine + 6 L-Tryptophan + 68 L-Phenylalanine + 105 L-Lysine + 47 L-Tyrosine + 87 L-Threonine + 25 L-Cysteine + 140 L-Leucine + 29 L-Histidine + 104 L-Valine + 69 L-Proline + 103 L-Isoleucine  (cytoplasm)

8121. r_PAS_chr2-2_0391_SP_degradation
   27 H2O + 27 ATP + PAS_chr2-2_0391_sp => 27 H+ + 27 Phosphate + L-Glutamine + 2 L-Glutamate + 27 ADP + L-Methionine + 2 L-Serine + L-Alanine + 2 L-Aspartate + Glycine + L-Asparagine + L-Arginine + L-Tryptophan + L-Lysine + L-Threonine + 2 L-Leucine + 2 L-Valine + 2 L-Isoleucine  (cytoplasm)

8122. r_PAS_chr2-2_0401_subunit_degradation
   477 H2O + 477 ATP + PAS_chr2-2_0401_subunit => 477 H+ + 477 Phosphate + 9 L-Glutamine + 23 L-Glutamate + 477 ADP + 7 L-Methionine + 36 L-Serine + 17 L-Alanine + 30 L-Aspartate + 15 Glycine + 29 L-Asparagine + 28 L-Arginine + 4 L-Tryptophan + 15 L-Phenylalanine + 35 L-Lysine + 12 L-Tyrosine + 18 L-Threonine + 3 L-Cysteine + 26 L-Leucine + 7 L-Histidine + 22 L-Valine + 15 L-Proline + 17 L-Isoleucine  (cytoplasm)

8123. r_PAS_chr2-2_0407_subunit_degradation
   535 H2O + 535 ATP + PAS_chr2-2_0407_subunit => 535 H+ + 535 Phosphate + 17 L-Glutamine + 27 L-Glutamate + 535 ADP + 8 L-Methionine + 28 L-Serine + 42 L-Alanine + 29 L-Aspartate + 37 Glycine + 14 L-Asparagine + 17 L-Arginine + 2 L-Tryptophan + 15 L-Phenylalanine + 27 L-Lysine + 10 L-Tyrosine + 14 L-Threonine + 5 L-Cysteine + 40 L-Leucine + 6 L-Histidine + 32 L-Valine + 15 L-Proline + 28 L-Isoleucine  (cytoplasm)

8124. r_PAS_chr2-2_0420_subunit_degradation
   915 H2O + 915 ATP + PAS_chr2-2_0420_subunit => 915 H+ + 915 Phosphate + 26 L-Glutamine + 47 L-Glutamate + 915 ADP + 12 L-Methionine + 52 L-Serine + 35 L-Alanine + 52 L-Aspartate + 37 Glycine + 32 L-Asparagine + 46 L-Arginine + 11 L-Tryptophan + 37 L-Phenylalanine + 56 L-Lysine + 29 L-Tyrosine + 31 L-Threonine + 5 L-Cysteine + 65 L-Leucine + 12 L-Histidine + 49 L-Valine + 27 L-Proline + 44 L-Isoleucine  (cytoplasm)

8125. r_PAS_chr2-2_0431_subunit_degradation
   817 H2O + 817 ATP + PAS_chr2-2_0431_subunit => 817 H+ + 817 Phosphate + 28 L-Glutamine + 37 L-Glutamate + 817 ADP + 12 L-Methionine + 50 L-Serine + 47 L-Alanine + 35 L-Aspartate + 34 Glycine + 26 L-Asparagine + 40 L-Arginine + 4 L-Tryptophan + 19 L-Phenylalanine + 35 L-Lysine + 16 L-Tyrosine + 39 L-Threonine + 8 L-Cysteine + 77 L-Leucine + 23 L-Histidine + 48 L-Valine + 21 L-Proline + 31 L-Isoleucine  (cytoplasm)

8126. r_PAS_chr2-2_0434_subunit_degradation
   201 H2O + 201 ATP + PAS_chr2-2_0434_subunit => 201 H+ + 201 Phosphate + 7 L-Glutamine + 19 L-Glutamate + 201 ADP + 4 L-Methionine + 7 L-Serine + 9 L-Alanine + 14 L-Aspartate + 9 Glycine + 9 L-Asparagine + 11 L-Arginine + L-Tryptophan + 5 L-Phenylalanine + 7 L-Lysine + 5 L-Tyrosine + 10 L-Threonine + L-Cysteine + 11 L-Leucine + 2 L-Histidine + 7 L-Valine + 6 L-Proline + 12 L-Isoleucine  (cytoplasm)

8127. r_PAS_chr2-2_0462_subunit_degradation
   614 H2O + 614 ATP + PAS_chr2-2_0462_subunit => 614 H+ + 614 Phosphate + 15 L-Glutamine + 35 L-Glutamate + 614 ADP + 11 L-Methionine + 27 L-Serine + 33 L-Alanine + 20 L-Aspartate + 53 Glycine + 15 L-Asparagine + 26 L-Arginine + 6 L-Tryptophan + 18 L-Phenylalanine + 35 L-Lysine + 17 L-Tyrosine + 21 L-Threonine + 12 L-Cysteine + 36 L-Leucine + 12 L-Histidine + 30 L-Valine + 23 L-Proline + 29 L-Isoleucine  (cytoplasm)

8128. r_PAS_chr2-2_0481_SP_degradation
   24 H2O + 24 ATP + PAS_chr2-2_0481_sp => 24 H+ + 24 Phosphate + 24 ADP + L-Methionine + 4 L-Serine + 2 L-Alanine + L-Phenylalanine + L-Lysine + L-Tyrosine + 3 L-Threonine + 3 L-Leucine + 2 L-Valine + L-Isoleucine  (cytoplasm)

8129. r_PAS_chr2-2_0492_subunit_degradation
   509 H2O + 509 ATP + PAS_chr2-2_0492_subunit => 509 H+ + 509 Phosphate + 16 L-Glutamine + 30 L-Glutamate + 509 ADP + 7 L-Methionine + 31 L-Serine + 27 L-Alanine + 15 L-Aspartate + 32 Glycine + 16 L-Asparagine + 16 L-Arginine + 2 L-Tryptophan + 19 L-Phenylalanine + 29 L-Lysine + 11 L-Tyrosine + 23 L-Threonine + 5 L-Cysteine + 35 L-Leucine + 14 L-Histidine + 19 L-Valine + 20 L-Proline + 26 L-Isoleucine  (cytoplasm)

8130. r_PAS_chr2-2_0494_subunit_degradation
   1326 H2O + 1326 ATP + PAS_chr2-2_0494_subunit => 1326 H+ + 1326 Phosphate + 36 L-Glutamine + 85 L-Glutamate + 1326 ADP + 17 L-Methionine + 90 L-Serine + 49 L-Alanine + 63 L-Aspartate + 41 Glycine + 62 L-Asparagine + 76 L-Arginine + 7 L-Tryptophan + 32 L-Phenylalanine + 90 L-Lysine + 40 L-Tyrosine + 50 L-Threonine + 10 L-Cysteine + 77 L-Leucine + 25 L-Histidine + 47 L-Valine + 56 L-Proline + 68 L-Isoleucine  (cytoplasm)

8131. r_PAS_chr2-2_0496_subunit_degradation
   761 H2O + 761 ATP + PAS_chr2-2_0496_subunit => 761 H+ + 761 Phosphate + 23 L-Glutamine + 35 L-Glutamate + 761 ADP + 9 L-Methionine + 54 L-Serine + 50 L-Alanine + 26 L-Aspartate + 37 Glycine + 33 L-Asparagine + 21 L-Arginine + 6 L-Tryptophan + 36 L-Phenylalanine + 37 L-Lysine + 22 L-Tyrosine + 29 L-Threonine + 2 L-Cysteine + 46 L-Leucine + 10 L-Histidine + 43 L-Valine + 31 L-Proline + 37 L-Isoleucine  (cytoplasm)

8132. r_PAS_chr3_0024_SP_degradation
   27 H2O + 27 ATP + PAS_chr3_0024_sp => 27 H+ + 27 Phosphate + L-Glutamate + 27 ADP + L-Methionine + 2 L-Serine + L-Alanine + L-Aspartate + 3 Glycine + L-Lysine + L-Tyrosine + 2 L-Threonine + 3 L-Leucine + L-Histidine + 3 L-Valine + L-Isoleucine  (cytoplasm)

8133. r_PAS_chr3_0036_SP_degradation
   27 H2O + 27 ATP + PAS_chr3_0036_sp => 27 H+ + 27 Phosphate + L-Glutamate + 27 ADP + L-Methionine + 2 L-Serine + 3 L-Alanine + L-Aspartate + 3 Glycine + L-Asparagine + L-Phenylalanine + 2 L-Threonine + L-Cysteine + 3 L-Leucine + L-Valine + L-Isoleucine  (cytoplasm)

8134. r_PAS_chr3_0037_subunit_degradation
   604 H2O + 604 ATP + PAS_chr3_0037_subunit => 604 H+ + 604 Phosphate + 14 L-Glutamine + 29 L-Glutamate + 604 ADP + 13 L-Methionine + 44 L-Serine + 34 L-Alanine + 24 L-Aspartate + 37 Glycine + 20 L-Asparagine + 28 L-Arginine + 3 L-Tryptophan + 14 L-Phenylalanine + 26 L-Lysine + 17 L-Tyrosine + 26 L-Threonine + 7 L-Cysteine + 41 L-Leucine + 11 L-Histidine + 28 L-Valine + 19 L-Proline + 31 L-Isoleucine  (cytoplasm)

8135. r_PAS_chr3_0040_SP_degradation
   27 H2O + 27 ATP + PAS_chr3_0040_sp => 27 H+ + 27 Phosphate + L-Glutamine + 27 ADP + L-Methionine + 2 L-Serine + 2 L-Alanine + L-Aspartate + 2 Glycine + 2 L-Phenylalanine + L-Lysine + L-Tyrosine + 2 L-Leucine + 2 L-Valine + 3 L-Proline + L-Isoleucine  (cytoplasm)

8136. r_PAS_chr3_0053_SP_degradation
   27 H2O + 27 ATP + PAS_chr3_0053_sp => 27 H+ + 27 Phosphate + L-Glutamate + 27 ADP + L-Methionine + 3 L-Serine + 2 L-Aspartate + Glycine + L-Asparagine + L-Arginine + 2 L-Phenylalanine + L-Tyrosine + 3 L-Threonine + L-Leucine + L-Proline + 3 L-Isoleucine  (cytoplasm)

8137. r_PAS_chr3_0058_subunit_degradation
   562 H2O + 562 ATP + PAS_chr3_0058_subunit => 562 H+ + 562 Phosphate + 17 L-Glutamine + 28 L-Glutamate + 562 ADP + 6 L-Methionine + 27 L-Serine + 26 L-Alanine + 26 L-Aspartate + 33 Glycine + 18 L-Asparagine + 18 L-Arginine + 6 L-Tryptophan + 18 L-Phenylalanine + 38 L-Lysine + 13 L-Tyrosine + 22 L-Threonine + 3 L-Cysteine + 39 L-Leucine + 10 L-Histidine + 36 L-Valine + 19 L-Proline + 31 L-Isoleucine  (cytoplasm)

8138. r_PAS_chr3_0059_subunit_degradation
   131 H2O + 131 ATP + PAS_chr3_0059_subunit => 131 H+ + 131 Phosphate + 3 L-Glutamine + 4 L-Glutamate + 131 ADP + 2 L-Methionine + 9 L-Serine + 9 L-Alanine + L-Aspartate + 8 Glycine + 4 L-Asparagine + 3 L-Arginine + 5 L-Phenylalanine + 12 L-Lysine + 7 L-Tyrosine + L-Threonine + 11 L-Leucine + 6 L-Histidine + 4 L-Valine + 7 L-Proline + 6 L-Isoleucine  (cytoplasm)

8139. r_PAS_chr3_0069_subunit_degradation
   817 H2O + 817 ATP + PAS_chr3_0069_subunit => 817 H+ + 817 Phosphate + 32 L-Glutamine + 37 L-Glutamate + 817 ADP + 11 L-Methionine + 56 L-Serine + 41 L-Alanine + 32 L-Aspartate + 32 Glycine + 42 L-Asparagine + 27 L-Arginine + 13 L-Tryptophan + 30 L-Phenylalanine + 42 L-Lysine + 30 L-Tyrosine + 35 L-Threonine + 4 L-Cysteine + 60 L-Leucine + 15 L-Histidine + 39 L-Valine + 30 L-Proline + 22 L-Isoleucine  (cytoplasm)

8140. r_PAS_chr3_0072_SP_degradation
   27 H2O + 27 ATP + PAS_chr3_0072_sp => 27 H+ + 27 Phosphate + L-Glutamine + 2 L-Glutamate + 27 ADP + L-Methionine + 2 L-Serine + 3 L-Alanine + Glycine + 4 L-Arginine + L-Lysine + 2 L-Threonine + L-Leucine + L-Valine + L-Proline + L-Isoleucine  (cytoplasm)

8141. r_PAS_chr3_0099_SP_degradation
   27 H2O + 27 ATP + PAS_chr3_0099_sp => 27 H+ + 27 Phosphate + L-Glutamine + 27 ADP + L-Methionine + L-Serine + 4 L-Alanine + 2 L-Aspartate + 5 Glycine + L-Asparagine + L-Lysine + 2 L-Leucine + L-Histidine + L-Valine + L-Isoleucine  (cytoplasm)

8142. r_PAS_chr3_0100_subunit_degradation
   392 H2O + 392 ATP + PAS_chr3_0100_subunit => 392 H+ + 392 Phosphate + 14 L-Glutamine + 13 L-Glutamate + 392 ADP + 7 L-Methionine + 30 L-Serine + 17 L-Alanine + 9 L-Aspartate + 28 Glycine + 10 L-Asparagine + 7 L-Arginine + 5 L-Tryptophan + 16 L-Phenylalanine + 26 L-Lysine + 15 L-Tyrosine + 20 L-Threonine + 3 L-Cysteine + 27 L-Leucine + 5 L-Histidine + 19 L-Valine + 10 L-Proline + 22 L-Isoleucine  (cytoplasm)

8143. r_PAS_chr3_0104_subunit_degradation
   236 H2O + 236 ATP + PAS_chr3_0104_subunit => 236 H+ + 236 Phosphate + 3 L-Glutamine + 12 L-Glutamate + 236 ADP + 2 L-Methionine + 13 L-Serine + 5 L-Alanine + 14 L-Aspartate + 10 Glycine + 9 L-Asparagine + 9 L-Arginine + 3 L-Tryptophan + 12 L-Phenylalanine + 12 L-Lysine + 6 L-Tyrosine + 14 L-Threonine + 13 L-Leucine + 16 L-Histidine + 11 L-Valine + 10 L-Proline + 9 L-Isoleucine  (cytoplasm)

8144. r_PAS_chr3_0107_SP_degradation
   27 H2O + 27 ATP + PAS_chr3_0107_sp => 27 H+ + 27 Phosphate + L-Glutamine + 27 ADP + L-Methionine + L-Serine + L-Alanine + L-Aspartate + 2 Glycine + L-Asparagine + L-Arginine + 2 L-Phenylalanine + L-Lysine + L-Threonine + 4 L-Leucine + L-Histidine + L-Valine + 2 L-Isoleucine  (cytoplasm)

8145. r_PAS_chr3_0124_SP_degradation
   27 H2O + 27 ATP + PAS_chr3_0124_sp => 27 H+ + 27 Phosphate + L-Glutamate + 27 ADP + L-Methionine + L-Serine + L-Alanine + L-Aspartate + 3 Glycine + L-Asparagine + L-Arginine + L-Tyrosine + L-Cysteine + 3 L-Valine + 2 L-Proline + 4 L-Isoleucine  (cytoplasm)

8146. r_PAS_chr3_0141_subunit_degradation
   764 H2O + 764 ATP + PAS_chr3_0141_subunit => 764 H+ + 764 Phosphate + 19 L-Glutamine + 33 L-Glutamate + 764 ADP + 16 L-Methionine + 34 L-Serine + 56 L-Alanine + 24 L-Aspartate + 51 Glycine + 24 L-Asparagine + 18 L-Arginine + 10 L-Tryptophan + 29 L-Phenylalanine + 27 L-Lysine + 23 L-Tyrosine + 34 L-Threonine + 12 L-Cysteine + 61 L-Leucine + 13 L-Histidine + 42 L-Valine + 18 L-Proline + 45 L-Isoleucine  (cytoplasm)

8147. r_PAS_chr3_0157_subunit_degradation
   278 H2O + 278 ATP + PAS_chr3_0157_subunit => 278 H+ + 278 Phosphate + 11 L-Glutamine + 18 L-Glutamate + 278 ADP + 8 L-Methionine + 19 L-Serine + 8 L-Alanine + 9 L-Aspartate + 9 Glycine + 10 L-Asparagine + 19 L-Arginine + 2 L-Tryptophan + 9 L-Phenylalanine + 13 L-Lysine + 7 L-Tyrosine + 10 L-Threonine + 4 L-Cysteine + 18 L-Leucine + 3 L-Histidine + 10 L-Valine + 10 L-Proline + 18 L-Isoleucine  (cytoplasm)

8148. r_PAS_chr3_0169_subunit_degradation
   408 H2O + 408 ATP + PAS_chr3_0169_subunit => 408 H+ + 408 Phosphate + 14 L-Glutamine + 25 L-Glutamate + 408 ADP + 10 L-Methionine + 13 L-Serine + 12 L-Alanine + 20 L-Aspartate + 19 Glycine + 16 L-Asparagine + 17 L-Arginine + 7 L-Tryptophan + 11 L-Phenylalanine + 22 L-Lysine + 9 L-Tyrosine + 15 L-Threonine + 3 L-Cysteine + 35 L-Leucine + 12 L-Histidine + 23 L-Valine + 12 L-Proline + 20 L-Isoleucine  (cytoplasm)

8149. r_PAS_chr3_0176_subunit_degradation
   556 H2O + 556 ATP + PAS_chr3_0176_subunit => 556 H+ + 556 Phosphate + 12 L-Glutamine + 21 L-Glutamate + 556 ADP + 10 L-Methionine + 38 L-Serine + 45 L-Alanine + 27 L-Aspartate + 37 Glycine + 24 L-Asparagine + 11 L-Arginine + 3 L-Tryptophan + 15 L-Phenylalanine + 29 L-Lysine + 10 L-Tyrosine + 29 L-Threonine + 7 L-Cysteine + 35 L-Leucine + 3 L-Histidine + 32 L-Valine + 13 L-Proline + 28 L-Isoleucine  (cytoplasm)

8150. r_PAS_chr3_0177_SP_degradation
   27 H2O + 27 ATP + PAS_chr3_0177_sp => 27 H+ + 27 Phosphate + L-Glutamate + 27 ADP + L-Methionine + L-Serine + 3 L-Alanine + L-Aspartate + 3 Glycine + L-Arginine + 2 L-Phenylalanine + 2 L-Lysine + L-Threonine + L-Histidine + L-Valine + 2 L-Proline + L-Isoleucine  (cytoplasm)

8151. r_PAS_chr3_0181_subunit_degradation
   820 H2O + 820 ATP + PAS_chr3_0181_subunit => 820 H+ + 820 Phosphate + 14 L-Glutamine + 40 L-Glutamate + 820 ADP + 17 L-Methionine + 47 L-Serine + 50 L-Alanine + 36 L-Aspartate + 44 Glycine + 24 L-Asparagine + 35 L-Arginine + 4 L-Tryptophan + 28 L-Phenylalanine + 35 L-Lysine + 15 L-Tyrosine + 35 L-Threonine + 9 L-Cysteine + 56 L-Leucine + 14 L-Histidine + 52 L-Valine + 38 L-Proline + 39 L-Isoleucine  (cytoplasm)

8152. r_PAS_chr3_0184_SP_degradation
   22 H2O + 22 ATP + PAS_chr3_0184_sp => 22 H+ + 22 Phosphate + 22 ADP + L-Methionine + Glycine + L-Phenylalanine + L-Tyrosine + L-Threonine + 6 L-Leucine + L-Histidine + 5 L-Valine  (cytoplasm)

8153. r_PAS_chr3_0198_SP_degradation
   27 H2O + 27 ATP + PAS_chr3_0198_sp => 27 H+ + 27 Phosphate + L-Glutamate + 27 ADP + L-Methionine + L-Serine + L-Alanine + L-Aspartate + Glycine + 2 L-Asparagine + 2 L-Arginine + 2 L-Tryptophan + L-Phenylalanine + 2 L-Lysine + 2 L-Leucine + 4 L-Isoleucine  (cytoplasm)

8154. r_PAS_chr3_0215_SP_degradation
   27 H2O + 27 ATP + PAS_chr3_0215_sp => 27 H+ + 27 Phosphate + 27 ADP + L-Methionine + 3 L-Serine + 2 L-Alanine + Glycine + L-Arginine + 2 L-Phenylalanine + L-Lysine + 4 L-Leucine + L-Histidine + 2 L-Valine + 3 L-Isoleucine  (cytoplasm)

8155. r_PAS_chr3_0222_SP_degradation
   27 H2O + 27 ATP + PAS_chr3_0222_sp => 27 H+ + 27 Phosphate + L-Glutamine + 27 ADP + L-Methionine + 3 L-Serine + L-Alanine + Glycine + 2 L-Asparagine + L-Arginine + 2 L-Phenylalanine + L-Threonine + L-Leucine + 2 L-Histidine + 2 L-Valine + 3 L-Proline  (cytoplasm)

8156. r_PAS_chr3_0225_subunit_degradation
   637 H2O + 637 ATP + PAS_chr3_0225_subunit => 637 H+ + 637 Phosphate + 18 L-Glutamine + 29 L-Glutamate + 637 ADP + 6 L-Methionine + 46 L-Serine + 36 L-Alanine + 27 L-Aspartate + 45 Glycine + 25 L-Asparagine + 17 L-Arginine + L-Tryptophan + 19 L-Phenylalanine + 27 L-Lysine + 11 L-Tyrosine + 21 L-Threonine + 4 L-Cysteine + 60 L-Leucine + 13 L-Histidine + 37 L-Valine + 17 L-Proline + 32 L-Isoleucine  (cytoplasm)

8157. r_PAS_chr3_0226_subunit_degradation
   663 H2O + 663 ATP + PAS_chr3_0226_subunit => 663 H+ + 663 Phosphate + 7 L-Glutamine + 21 L-Glutamate + 663 ADP + 10 L-Methionine + 58 L-Serine + 26 L-Alanine + 19 L-Aspartate + 32 Glycine + 19 L-Asparagine + 22 L-Arginine + 4 L-Tryptophan + 35 L-Phenylalanine + 19 L-Lysine + 13 L-Tyrosine + 36 L-Threonine + 6 L-Cysteine + 71 L-Leucine + 6 L-Histidine + 40 L-Valine + 21 L-Proline + 46 L-Isoleucine  (cytoplasm)

8158. r_PAS_chr3_0236_SP_degradation
   27 H2O + 27 ATP + PAS_chr3_0236_sp => 27 H+ + 27 Phosphate + 2 L-Glutamine + 27 ADP + L-Methionine + 4 L-Serine + L-Aspartate + Glycine + L-Asparagine + L-Lysine + 2 L-Tyrosine + L-Threonine + L-Leucine + L-Valine + 2 L-Proline + 3 L-Isoleucine  (cytoplasm)

8159. r_PAS_chr3_0244_subunit_degradation
   153 H2O + 153 ATP + PAS_chr3_0244_subunit => 153 H+ + 153 Phosphate + 2 L-Glutamine + 11 L-Glutamate + 153 ADP + 3 L-Methionine + 3 L-Serine + 8 L-Alanine + 8 L-Aspartate + Glycine + 9 L-Asparagine + 7 L-Arginine + L-Tryptophan + 8 L-Phenylalanine + 9 L-Lysine + 2 L-Tyrosine + 6 L-Threonine + 2 L-Cysteine + 14 L-Leucine + 3 L-Histidine + 6 L-Valine + 8 L-Proline + 8 L-Isoleucine  (cytoplasm)

8160. r_PAS_chr3_0252_SP_degradation
   27 H2O + 27 ATP + PAS_chr3_0252_sp => 27 H+ + 27 Phosphate + L-Glutamine + L-Glutamate + 27 ADP + 2 L-Methionine + 3 L-Serine + 3 L-Aspartate + Glycine + L-Arginine + L-Tryptophan + L-Lysine + 2 L-Threonine + L-Leucine + 3 L-Valine + L-Proline  (cytoplasm)

8161. r_PAS_chr3_0255_subunit_degradation
   391 H2O + 391 ATP + PAS_chr3_0255_subunit => 391 H+ + 391 Phosphate + 8 L-Glutamine + 11 L-Glutamate + 391 ADP + 6 L-Methionine + 22 L-Serine + 28 L-Alanine + 10 L-Aspartate + 30 Glycine + 15 L-Asparagine + 13 L-Arginine + 3 L-Tryptophan + 23 L-Phenylalanine + 23 L-Lysine + 8 L-Tyrosine + 20 L-Threonine + 2 L-Cysteine + 32 L-Leucine + 2 L-Histidine + 13 L-Valine + 14 L-Proline + 19 L-Isoleucine  (cytoplasm)

8162. r_PAS_chr3_0264_subunit_degradation
   486 H2O + 486 ATP + PAS_chr3_0264_subunit => 486 H+ + 486 Phosphate + 17 L-Glutamine + 17 L-Glutamate + 486 ADP + 8 L-Methionine + 39 L-Serine + 21 L-Alanine + 24 L-Aspartate + 18 Glycine + 16 L-Asparagine + 14 L-Arginine + 5 L-Tryptophan + 21 L-Phenylalanine + 28 L-Lysine + 11 L-Tyrosine + 23 L-Threonine + L-Cysteine + 33 L-Leucine + 8 L-Histidine + 23 L-Valine + 23 L-Proline + 25 L-Isoleucine  (cytoplasm)

8163. r_PAS_chr3_0271_SP_degradation
   27 H2O + 27 ATP + PAS_chr3_0271_sp => 27 H+ + 27 Phosphate + 3 L-Glutamine + 2 L-Glutamate + 27 ADP + 2 L-Methionine + L-Serine + L-Alanine + 2 L-Aspartate + Glycine + L-Arginine + L-Tryptophan + 2 L-Tyrosine + L-Threonine + L-Leucine + 2 L-Valine + L-Isoleucine  (cytoplasm)

8164. r_PAS_chr3_0282_SP_degradation
   27 H2O + 27 ATP + PAS_chr3_0282_sp => 27 H+ + 27 Phosphate + L-Glutamine + L-Glutamate + 27 ADP + L-Methionine + 3 L-Alanine + 5 Glycine + 2 L-Phenylalanine + L-Tyrosine + 2 L-Threonine + 3 L-Leucine + 2 L-Isoleucine  (cytoplasm)

8165. r_PAS_chr3_0295_subunit_degradation
   1079 H2O + 1079 ATP + PAS_chr3_0295_subunit => 1079 H+ + 1079 Phosphate + 35 L-Glutamine + 38 L-Glutamate + 1079 ADP + 14 L-Methionine + 107 L-Serine + 41 L-Alanine + 43 L-Aspartate + 63 Glycine + 40 L-Asparagine + 28 L-Arginine + 5 L-Tryptophan + 44 L-Phenylalanine + 54 L-Lysine + 21 L-Tyrosine + 41 L-Threonine + 5 L-Cysteine + 88 L-Leucine + 17 L-Histidine + 51 L-Valine + 31 L-Proline + 65 L-Isoleucine  (cytoplasm)

8166. r_PAS_chr3_0306_SP_degradation
   24 H2O + 24 ATP + PAS_chr3_0306_sp => 24 H+ + 24 Phosphate + 24 ADP + L-Methionine + 2 L-Alanine + L-Aspartate + Glycine + L-Arginine + 5 L-Phenylalanine + L-Lysine + L-Threonine + 4 L-Leucine + L-Valine + L-Isoleucine  (cytoplasm)

8167. r_PAS_chr3_0357_SP_degradation
   27 H2O + 27 ATP + PAS_chr3_0357_sp => 27 H+ + 27 Phosphate + L-Glutamine + 27 ADP + 2 L-Methionine + L-Serine + 3 L-Alanine + L-Aspartate + Glycine + L-Asparagine + L-Phenylalanine + L-Lysine + L-Tyrosine + L-Threonine + L-Cysteine + 5 L-Leucine + L-Isoleucine  (cytoplasm)

8168. r_PAS_chr3_0365_subunit_degradation
   841 H2O + 841 ATP + PAS_chr3_0365_subunit => 841 H+ + 841 Phosphate + 19 L-Glutamine + 55 L-Glutamate + 841 ADP + 10 L-Methionine + 50 L-Serine + 66 L-Alanine + 40 L-Aspartate + 45 Glycine + 33 L-Asparagine + 29 L-Arginine + L-Tryptophan + 21 L-Phenylalanine + 55 L-Lysine + 7 L-Tyrosine + 38 L-Threonine + L-Cysteine + 45 L-Leucine + 5 L-Histidine + 59 L-Valine + 24 L-Proline + 45 L-Isoleucine  (cytoplasm)

8169. r_PAS_chr3_0368_SP_degradation
   27 H2O + 27 ATP + PAS_chr3_0368_sp => 27 H+ + 27 Phosphate + 27 ADP + L-Methionine + 2 L-Serine + 2 L-Alanine + L-Aspartate + 2 L-Asparagine + 2 L-Lysine + L-Threonine + 4 L-Leucine + 3 L-Valine + 2 L-Proline + L-Isoleucine  (cytoplasm)

8170. r_PAS_chr3_0369_SP_degradation
   27 H2O + 27 ATP + PAS_chr3_0369_sp => 27 H+ + 27 Phosphate + 3 L-Glutamate + 27 ADP + L-Methionine + 4 L-Serine + L-Aspartate + 2 Glycine + L-Arginine + L-Phenylalanine + 2 L-Lysine + 2 L-Threonine + 2 L-Leucine + L-Valine + L-Isoleucine  (cytoplasm)

8171. r_PAS_chr3_0386_SP_degradation
   27 H2O + 27 ATP + PAS_chr3_0386_sp => 27 H+ + 27 Phosphate + L-Glutamate + 27 ADP + L-Methionine + L-Serine + 2 Glycine + 2 L-Asparagine + 2 L-Arginine + 2 L-Phenylalanine + L-Threonine + 4 L-Leucine + L-Valine + 4 L-Isoleucine  (cytoplasm)

8172. r_PAS_chr3_0402_subunit_degradation
   829 H2O + 829 ATP + PAS_chr3_0402_subunit => 829 H+ + 829 Phosphate + 39 L-Glutamine + 45 L-Glutamate + 829 ADP + 12 L-Methionine + 50 L-Serine + 38 L-Alanine + 42 L-Aspartate + 42 Glycine + 30 L-Asparagine + 30 L-Arginine + 3 L-Tryptophan + 15 L-Phenylalanine + 44 L-Lysine + 14 L-Tyrosine + 45 L-Threonine + 5 L-Cysteine + 62 L-Leucine + 6 L-Histidine + 46 L-Valine + 22 L-Proline + 49 L-Isoleucine  (cytoplasm)

8173. r_PAS_chr3_0408_subunit_degradation
   470 H2O + 470 ATP + PAS_chr3_0408_subunit => 470 H+ + 470 Phosphate + 11 L-Glutamine + 24 L-Glutamate + 470 ADP + 11 L-Methionine + 18 L-Serine + 23 L-Alanine + 21 L-Aspartate + 16 Glycine + 9 L-Asparagine + 24 L-Arginine + 3 L-Tryptophan + 19 L-Phenylalanine + 27 L-Lysine + 15 L-Tyrosine + 24 L-Threonine + 5 L-Cysteine + 41 L-Leucine + 16 L-Histidine + 18 L-Valine + 21 L-Proline + 17 L-Isoleucine  (cytoplasm)

8174. r_PAS_chr3_0409_SP_degradation
   27 H2O + 27 ATP + PAS_chr3_0409_sp => 27 H+ + 27 Phosphate + L-Glutamate + 27 ADP + L-Methionine + L-Serine + 4 L-Alanine + Glycine + L-Tryptophan + L-Lysine + L-Tyrosine + L-Threonine + L-Cysteine + L-Leucine + 2 L-Histidine + L-Valine + L-Proline + 3 L-Isoleucine  (cytoplasm)

8175. r_PAS_chr3_0424_subunit_degradation
   210 H2O + 210 ATP + PAS_chr3_0424_subunit => 210 H+ + 210 Phosphate + 3 L-Glutamine + 7 L-Glutamate + 210 ADP + 4 L-Methionine + 8 L-Serine + 10 L-Alanine + 7 L-Aspartate + 11 Glycine + 4 L-Asparagine + 7 L-Arginine + 3 L-Tryptophan + 10 L-Phenylalanine + 8 L-Lysine + 10 L-Tyrosine + 7 L-Threonine + 3 L-Cysteine + 19 L-Leucine + 5 L-Histidine + 12 L-Valine + 12 L-Proline + 13 L-Isoleucine  (cytoplasm)

8176. r_PAS_chr3_0425_SP_degradation
   27 H2O + 27 ATP + PAS_chr3_0425_sp => 27 H+ + 27 Phosphate + 2 L-Glutamine + 27 ADP + L-Methionine + L-Serine + L-Aspartate + Glycine + 2 L-Asparagine + 2 L-Phenylalanine + 2 L-Lysine + 2 L-Tyrosine + 2 L-Threonine + L-Leucine + 3 L-Proline + L-Isoleucine  (cytoplasm)

8177. r_PAS_chr3_0429_subunit_degradation
   396 H2O + 396 ATP + PAS_chr3_0429_subunit => 396 H+ + 396 Phosphate + 11 L-Glutamine + 11 L-Glutamate + 396 ADP + 10 L-Methionine + 28 L-Serine + 11 L-Alanine + 7 L-Aspartate + 22 Glycine + 22 L-Asparagine + 9 L-Arginine + 5 L-Tryptophan + 11 L-Phenylalanine + 20 L-Lysine + 14 L-Tyrosine + 23 L-Threonine + 3 L-Cysteine + 39 L-Leucine + 6 L-Histidine + 21 L-Valine + 13 L-Proline + 20 L-Isoleucine  (cytoplasm)

8178. r_PAS_chr3_0434_subunit_degradation
   910 H2O + 910 ATP + PAS_chr3_0434_subunit => 910 H+ + 910 Phosphate + 23 L-Glutamine + 38 L-Glutamate + 910 ADP + 8 L-Methionine + 72 L-Serine + 46 L-Alanine + 44 L-Aspartate + 42 Glycine + 44 L-Asparagine + 21 L-Arginine + 4 L-Tryptophan + 47 L-Phenylalanine + 45 L-Lysine + 30 L-Tyrosine + 40 L-Threonine + 10 L-Cysteine + 76 L-Leucine + 9 L-Histidine + 37 L-Valine + 24 L-Proline + 41 L-Isoleucine  (cytoplasm)

8179. r_PAS_chr3_0454_SP_degradation
   27 H2O + 27 ATP + PAS_chr3_0454_sp => 27 H+ + 27 Phosphate + L-Glutamine + 27 ADP + L-Methionine + 2 L-Alanine + 2 L-Aspartate + L-Asparagine + L-Arginine + 2 L-Tryptophan + 3 L-Lysine + 2 L-Tyrosine + L-Threonine + 3 L-Leucine + L-Histidine + L-Proline  (cytoplasm)

8180. r_PAS_chr3_0460_subunit_degradation
   301 H2O + 301 ATP + PAS_chr3_0460_subunit => 301 H+ + 301 Phosphate + 21 L-Glutamine + 16 L-Glutamate + 301 ADP + 2 L-Methionine + 23 L-Serine + 26 L-Alanine + 7 L-Aspartate + 9 Glycine + 9 L-Asparagine + 9 L-Arginine + 2 L-Tryptophan + 7 L-Phenylalanine + 17 L-Lysine + 4 L-Tyrosine + 11 L-Threonine + L-Cysteine + 24 L-Leucine + L-Histidine + 25 L-Valine + 5 L-Proline + 14 L-Isoleucine  (cytoplasm)

8181. r_PAS_chr3_0462_subunit_degradation
   1275 H2O + 1275 ATP + PAS_chr3_0462_subunit => 1275 H+ + 1275 Phosphate + 26 L-Glutamine + 81 L-Glutamate + 1275 ADP + 11 L-Methionine + 63 L-Serine + 67 L-Alanine + 66 L-Aspartate + 81 Glycine + 44 L-Asparagine + 39 L-Arginine + 9 L-Tryptophan + 46 L-Phenylalanine + 83 L-Lysine + 35 L-Tyrosine + 51 L-Threonine + 6 L-Cysteine + 76 L-Leucine + 20 L-Histidine + 76 L-Valine + 36 L-Proline + 66 L-Isoleucine  (cytoplasm)

8182. r_PAS_chr3_0467_SP_degradation
   27 H2O + 27 ATP + PAS_chr3_0467_sp => 27 H+ + 27 Phosphate + 2 L-Glutamine + 27 ADP + 3 L-Methionine + L-Serine + 2 L-Alanine + 2 L-Aspartate + L-Asparagine + 2 L-Arginine + L-Lysine + L-Threonine + 2 L-Valine + 2 L-Proline + 2 L-Isoleucine  (cytoplasm)